One subsystem of Genome-scale model of Yarrowia lipolytica W29 (Wheeldon-Lab/iyali26_gem), a genome-scale metabolic model of Yarrowia lipolytica: 12 reactions and 10 genes.

reaction | equation | compartment | EC | gene rule | PMID
3-methyl-2-oxobutanoate hydroxymethyltransferase | H2O + 3-methyl-2-oxobutanoate + 5,10-methylenetetrahydrofolate -> 2-dehydropantoate + THF | mitochondria | 2.1.2.11 | YALI1_B24638g | -
acetohydroxy acid isomeroreductase | H+_p+1 + 2-acetyllactic acid + NADPH -> (R)-2,3-dihydroxy-3-methylbutanoate + NADP(+) | mitochondria | 1.1.1.86 | YALI1_D03952g | -
dephospho-CoA kinase | ATP + 3'-dephospho-CoA + H+_p+1 -> CoA + ADP | mitochondria | 2.7.1.24 | YALI1_F13202g | -
ATP:pantothenate 4'-phosphotransferase | ATP + pantetheine -> H+_p+1 + ADP + pantetheine 4'-phosphate | cytoplasm | 2.7.1.33 | YALI1_D33780g | -
2-dehydropantoate 2-reductase | H+_p+1 + NADPH + 2-dehydropantoate -> NADP(+) + (R)-pantoate | cytoplasm | 1.1.1.169 | YALI1_F27761g | -
pantothenate synthase | (R)-pantoate + ATP + beta-alanine -> H+_p+1 + AMP + diphosphate + (R)-pantothenate | cytoplasm | 6.3.2.1 | YALI1_B08123g | -
phosphopantothenoylcysteine decarboxylase | 4 H+_p+1 + N-[(R)-4-phosphonopantothenoyl]-L-cysteine -> CO2 + pantetheine 4'-phosphate | cytoplasm | 4.1.1.36 | COBRAProtein572 and YALI1_C08173g | -
pantetheine-phosphate adenylyltransferase | ATP + pantetheine 4'-phosphate -> H+_p+1 + diphosphate + 3'-dephospho-CoA | cytoplasm | 2.7.7.3 | YALI1_D24649g | -
dephospho-CoA kinase | ATP + 3'-dephospho-CoA + H+_p+1 -> CoA + ADP | cytoplasm | 2.7.1.24 | YALI1_F13202g | -
pantothenate kinase | ATP + (R)-pantothenate -> H+_p+1 + ADP + (R)-4'-phosphopantothenic acid | cytoplasm | 2.7.1.33 | YALI1_D33780g | -
phosphopantothenate-cysteine ligase | CTP + L-cysteine + (R)-4'-phosphopantothenic acid -> 4 H+_p+1 + CMP + diphosphate + N-[(R)-4-phosphonopantothenoyl]-L-cysteine | cytoplasm | 6.3.2.5 | YALI1_C09380g | -
ATP:pantothenate 4'-phosphotransferase | ATP + N-pantothenoylcysteine -> H+_p+1 + ADP + N-[(R)-4-phosphonopantothenoyl]-L-cysteine | cytoplasm | 2.7.1.33 | YALI1_D33780g | -

Genes: YALI1_F27761g, YALI1_B24638g, YALI1_D03952g, YALI1_F13202g, YALI1_D24649g, YALI1_D33780g, YALI1_B08123g, YALI1_C09380g, COBRAProtein572, YALI1_C08173g

Subsystem: Pantothenate and CoA biosynthesis